Microbial metabolism in diverse environments - Campylobacter ornithocola
KEGG pathway coj01120
Organism: Campylobacter ornithocola (Prokaryotes > Bacteria > Campylobacterota > Campylobacter)
Derived from the reference map by orthology, which does not show that the pathway is active here.
Class: Pathway map

## Pentose phosphate pathway, non-oxidative phase, fructose-6P => ribose-5P (module M00007, complete in this genome)
Step 1: D-Fructose 6-phosphate + D-Glyceraldehyde 3-phosphate <=> D-Erythrose 4-phosphate + D-Xylulose 5-phosphate (R01067, EC 2.2.1.1). Catalysed by transketolase: tkt (CORN_0119).
Step 2: D-Erythrose 4-phosphate + D-Fructose 6-phosphate <=> Sedoheptulose 7-phosphate + D-Glyceraldehyde 3-phosphate. Sedoheptulose 7-phosphate + D-Glyceraldehyde 3-phosphate <=> D-Erythrose 4-phosphate + D-Fructose 6-phosphate (R08575, EC 2.2.1.2). Catalysed by transaldolase: tal (CORN_1444).
Step 3: Sedoheptulose 7-phosphate + D-Glyceraldehyde 3-phosphate <=> D-Ribose 5-phosphate + D-Xylulose 5-phosphate (R01641, EC 2.2.1.1). Catalysed by transketolase: tkt.
Step 4: D-Xylulose 5-phosphate <=> D-Ribulose 5-phosphate. D-Ribulose 5-phosphate <=> D-Xylulose 5-phosphate (R01529, EC 5.1.3.1). Catalysed by ribulose-phosphate 3-epimerase: rpe (CORN_1094).
Step 5: D-Ribulose 5-phosphate <=> D-Ribose 5-phosphate. D-Ribose 5-phosphate <=> D-Ribulose 5-phosphate (R01056, EC 5.3.1.6). Catalysed by ribose 5-phosphate isomerase B: rpiB (CORN_0769).

## Dissimilatory nitrate reduction, nitrate => ammonia (module M00530, complete in this genome)
Step 1: Nitrate => Nitrite. Nitrite + Acceptor + H2O <=> Nitrate + Reduced acceptor (R00798, EC 1.7.99.-). Catalysed by nitrate reductase (cytochrome): napA (CORN_1085); nitrate reductase (cytochrome), electron transfer subunit: napB (CORN_1082). Alternatively: 2 Ferrocytochrome + Nitrate <=> 2 Ferricytochrome + Nitrite + H2O (R03071, EC 1.9.6.1). Catalysed by nitrate reductase (cytochrome): napA.
Step 2: Nitrite <=> Ammonia. Ammonia + 2 H2O + 6 Ferricytochrome c <=> Nitrite + 6 Ferrocytochrome c + 6 H+ (R05712, EC 1.7.2.2). Catalysed by nitrite reductase (cytochrome c-552): nrfA (CORN_1091); cytochrome c nitrite reductase small subunit: nrfH (CORN_1090).

## Phosphate acetyltransferase-acetate kinase pathway, acetyl-CoA => acetate (module M00579, complete in this genome)
Step 1: Acetyl-CoA <=> Acetyl phosphate. Acetyl-CoA + Orthophosphate <=> CoA + Acetyl phosphate (R00230, EC 2.3.1.8). Catalysed by phosphate acetyltransferase: pta (CORN_0721).
Step 2: Acetyl phosphate <=> Acetate. ATP + Acetate <=> ADP + Acetyl phosphate (R00315, EC 2.7.2.1). Catalysed by acetate kinase: ackA (CORN_0722).

## Reductive pentose phosphate cycle (Calvin cycle) (module M00165, partly present)
Step 1: CO2 + D-Ribulose 1,5-bisphosphate <=> 3-Phospho-D-glycerate. Reaction R00024. No gene is listed for this step.
Step 2: 3-Phospho-D-glycerate <=> 3-Phospho-D-glyceroyl phosphate. ATP + 3-Phospho-D-glycerate <=> ADP + 3-Phospho-D-glyceroyl phosphate (R01512, EC 2.7.2.3). Catalysed by phosphoglycerate kinase: pgk (CORN_0423).
Step 3: 3-Phospho-D-glyceroyl phosphate <=> D-Glyceraldehyde 3-phosphate. D-Glyceraldehyde 3-phosphate + Orthophosphate + NAD+ <=> 3-Phospho-D-glyceroyl phosphate + NADH + H+ (R01061, EC 1.2.1.12). Catalysed by glyceraldehyde 3-phosphate dehydrogenase (phosphorylating): gapA (CORN_0424).
Step 4: D-Glyceraldehyde 3-phosphate <=> Glycerone phosphate (R01015, EC 5.3.1.1). Catalysed by triosephosphate isomerase (TIM): tpiA (CORN_0422).
Step 5: D-Glyceraldehyde 3-phosphate + Glycerone phosphate <=> D-Fructose 1,6-bisphosphate. D-Fructose 1,6-bisphosphate <=> Glycerone phosphate + D-Glyceraldehyde 3-phosphate (R01068, EC 4.1.2.13). Catalysed by fructose-bisphosphate aldolase, class II: fbaA (CORN_0976).
Step 6: D-Fructose 1,6-bisphosphate <=> D-Fructose 6-phosphate. D-Fructose 1,6-bisphosphate + H2O <=> D-Fructose 6-phosphate + Orthophosphate (R00762, EC 3.1.3.11). Catalysed by fructose-1,6-bisphosphatase I: fbp (CORN_0811).
Step 7: D-Fructose 6-phosphate + D-Glyceraldehyde 3-phosphate <=> D-Erythrose 4-phosphate + D-Xylulose 5-phosphate. Reaction R01067 (tkt), as in step 1 of module M00007.
Step 8: D-Erythrose 4-phosphate + Glycerone phosphate <=> Sedoheptulose 1,7-bisphosphate. Sedoheptulose 1,7-bisphosphate <=> Glycerone phosphate + D-Erythrose 4-phosphate (R01829, EC 4.1.2.13). Catalysed by fructose-bisphosphate aldolase, class II: fbaA.
Step 9: From the product of step 7: D-Erythrose 4-phosphate + D-Fructose 6-phosphate <=> Sedoheptulose 7-phosphate + D-Glyceraldehyde 3-phosphate. Reaction R08575 (tal), as in step 2 of module M00007.
Step 10: From the product of step 8: Sedoheptulose 1,7-bisphosphate <=> Sedoheptulose 7-phosphate. Reaction R01845. No gene is listed for this step.
Step 11: Sedoheptulose 7-phosphate + D-Glyceraldehyde 3-phosphate <=> D-Ribose 5-phosphate + D-Xylulose 5-phosphate. Reaction R01641 (tkt), as in step 3 of module M00007.
Step 12: D-Ribose 5-phosphate <=> D-Ribulose 5-phosphate. Reaction R01056 (rpiB), as in step 5 of module M00007.
Step 13: From the product of step 11: D-Xylulose 5-phosphate <=> D-Ribulose 5-phosphate. Reaction R01529 (rpe), as in step 4 of module M00007.
Step 14: D-Ribulose 5-phosphate <=> D-Ribulose 1,5-bisphosphate. Reaction R01523. No gene is listed for this step.

## Pentose phosphate pathway (Pentose phosphate cycle) (module M00004, partly present)
Step 1: beta-D-Glucose 6-phosphate <=> D-Glucono-1,5-lactone 6-phosphate. Reaction R02736 or R10907. No gene is listed for this step.
Step 2: D-Glucono-1,5-lactone 6-phosphate <=> 6-Phospho-D-gluconate. Reaction R02035. No gene is listed for this step.
Step 3: 6-Phospho-D-gluconate <=> D-Ribulose 5-phosphate. Reaction R01528 or R10221. No gene is listed for this step.
Step 4: D-Ribulose 5-phosphate <=> D-Xylulose 5-phosphate. Reaction R01529 (rpe), as in step 4 of module M00007.
Step 5: From the product of step 3: D-Ribulose 5-phosphate <=> D-Ribose 5-phosphate. Reaction R01056 (rpiB), as in step 5 of module M00007.
Step 6: D-Ribose 5-phosphate + D-Xylulose 5-phosphate <=> Sedoheptulose 7-phosphate + D-Glyceraldehyde 3-phosphate. Reaction R01641 (tkt), as in step 3 of module M00007.
Step 7: Sedoheptulose 7-phosphate + D-Glyceraldehyde 3-phosphate <=> D-Erythrose 4-phosphate + D-Fructose 6-phosphate. Reaction R08575 (tal), as in step 2 of module M00007.
Step 8: D-Erythrose 4-phosphate + D-Xylulose 5-phosphate <=> D-Fructose 6-phosphate + D-Glyceraldehyde 3-phosphate. Reaction R01067 (tkt), as in step 1 of module M00007.
Step 9: D-Fructose 6-phosphate <=> alpha-D-Glucose 6-phosphate. alpha-D-Glucose 6-phosphate <=> D-Fructose 6-phosphate (R13199, EC 5.3.1.9). Catalysed by glucose-6-phosphate isomerase: pgi (CORN_0254).
Step 10: alpha-D-Glucose 6-phosphate <=> beta-D-Glucose 6-phosphate (R02739, EC 5.3.1.9). Catalysed by glucose-6-phosphate isomerase: pgi.

## Further reactions
* Acetyl-CoA <=> Malonyl-CoA. ATP + Acetyl-CoA + HCO3- <=> ADP + Orthophosphate + Malonyl-CoA (R00742, EC 6.4.1.2). Catalysed by acetyl-CoA carboxylase, biotin carboxylase subunit: accC (CORN_1367); acetyl-CoA carboxylase carboxyl transferase subunit alpha: accA (CORN_0296); acetyl-CoA carboxylase carboxyl transferase subunit beta: accD (CORN_0216); acetyl-CoA carboxylase biotin carboxyl carrier protein: accB (CORN_1368).
* Succinate <=> Fumarate. Quinone + Succinate <=> Hydroquinone + Fumarate (R02164, EC 1.3.5.1). Catalysed by succinate dehydrogenase flavoprotein subunit: frdA (CORN_0338); succinate dehydrogenase iron-sulfur subunit: frdB (CORN_0339); succinate dehydrogenase subunit C: frdC (CORN_0337).
* Fumarate <=> (S)-Malate. (S)-Malate <=> Fumarate + H2O (R01082, EC 4.2.1.2). Catalysed by fumarate hydratase, class II: fumC (CORN_0431).
* 2-Hydroxymuconate <=> gamma-Oxalocrotonate (R03966, EC 5.3.2.6). Catalysed by 4-oxalocrotonate tautomerase: CORN_1483.
* 2-Hydroxy-5-methyl-cis,cis-muconate <=> 2-Oxo-5-methyl-cis-muconate (R05389, EC 5.3.2.6). Catalysed by 4-oxalocrotonate tautomerase: CORN_1483.
* Acetyl-CoA <=> Pyruvate. 2 Reduced ferredoxin + Acetyl-CoA + CO2 + 2 H+ <=> 2 Oxidized ferredoxin + Pyruvate + CoA (R01196, EC 1.2.7.1, 1.2.7.11). Catalysed by 2-oxoglutarate/2-oxoacid ferredoxin oxidoreductase subunit alpha: oorA (CORN_0915); 2-oxoglutarate/2-oxoacid ferredoxin oxidoreductase subunit beta: oorB (CORN_0914); pyruvate-ferredoxin/flavodoxin oxidoreductase: por (CORN_0394).
* Acetyl-CoA <=> Pyruvate. Pyruvate + CoA + Oxidized flavodoxin <=> Acetyl-CoA + CO2 + Reduced flavodoxin (R10866, EC 1.2.8.1). Catalysed by pyruvate-ferredoxin/flavodoxin oxidoreductase: por.
* Pyruvate <=> Oxaloacetate. ATP + Pyruvate + HCO3- <=> ADP + Orthophosphate + Oxaloacetate (R00344, EC 6.4.1.1). Catalysed by pyruvate carboxylase subunit A: pycA (CORN_0609); pyruvate carboxylase subunit B: pycB (CORN_1269).
* Oxaloacetate <=> (S)-Malate. (S)-Malate + NAD+ <=> Oxaloacetate + NADH + H+ (R00342, EC 1.1.1.37). Catalysed by malate dehydrogenase: mdh (CORN_0917).
* Succinyl-CoA <=> 2-Oxoglutarate. 2 Reduced ferredoxin + Succinyl-CoA + CO2 + 2 H+ <=> 2 Oxidized ferredoxin + 2-Oxoglutarate + CoA (R01197, EC 1.2.7.11, 1.2.7.3). Catalysed by 2-oxoglutarate/2-oxoacid ferredoxin oxidoreductase subunit alpha: oorA; 2-oxoglutarate/2-oxoacid ferredoxin oxidoreductase subunit beta: oorB; 2-oxoglutarate ferredoxin oxidoreductase subunit delta: oorD (CORN_0916); 2-oxoglutarate ferredoxin oxidoreductase subunit gamma: oorC (CORN_0913).
* 2-Oxoglutarate <=> L-Glutamate. L-Glutamate + NADP+ + H2O <=> 2-Oxoglutarate + Ammonia + NADPH + H+ (R00248, EC 1.4.1.4). Catalysed by glutamate dehydrogenase (NADP+): gdhA (CORN_1362).
* Glycine <=> L-Serine. 5,10-Methylenetetrahydrofolate + Glycine + H2O <=> Tetrahydrofolate + L-Serine (R00945, EC 2.1.2.1). Catalysed by glycine hydroxymethyltransferase: glyA (CORN_0506).
* 2-Phospho-D-glycerate <=> Phosphoenolpyruvate. 2-Phospho-D-glycerate <=> Phosphoenolpyruvate + H2O (R00658, EC 4.2.1.11). Catalysed by enolase 1/2/3: eno (CORN_0156).
* 10-Formyltetrahydrofolate <=> 5,10-Methenyltetrahydrofolate. 5,10-Methenyltetrahydrofolate + H2O <=> 10-Formyltetrahydrofolate + H+ (R01655, EC 3.5.4.9). Catalysed by methylenetetrahydrofolate dehydrogenase (NADP+) / methenyltetrahydrofolate cyclohydrolase: folD (CORN_0603).
* 5,10-Methenyltetrahydrofolate <=> 5,10-Methylenetetrahydrofolate. 5,10-Methylenetetrahydrofolate + NADP+ <=> 5,10-Methenyltetrahydrofolate + NADPH (R01220, EC 1.5.1.5). Catalysed by methylenetetrahydrofolate dehydrogenase (NADP+) / methenyltetrahydrofolate cyclohydrolase: folD.
* (2R)-3-Sulfolactate <=> 3-Sulfopyruvate. (2R)-3-Sulfolactate + NAD+ <=> 3-Sulfopyruvate + NADH + H+ (R07136, EC 1.1.1.37). Catalysed by malate dehydrogenase: mdh.
* L-Aspartate <=> 4-Phospho-L-aspartate. ATP + L-Aspartate <=> ADP + 4-Phospho-L-aspartate (R00480, EC 2.7.2.4). Catalysed by aspartate kinase: lysC (CORN_0754).
* 4-Phospho-L-aspartate <=> L-Aspartate 4-semialdehyde. L-Aspartate 4-semialdehyde + Orthophosphate + NADP+ <=> 4-Phospho-L-aspartate + NADPH + H+ (R02291, EC 1.2.1.11). Catalysed by aspartate-semialdehyde dehydrogenase: asd (CORN_0549).
* Oxaloacetate <=> Phosphoenolpyruvate. ATP + Oxaloacetate <=> ADP + Phosphoenolpyruvate + CO2 (R00341, EC 4.1.1.49). Catalysed by phosphoenolpyruvate carboxykinase (ATP): pckA (CORN_1268).
* (S)-Malate <=> Pyruvate + CO2. (S)-Malate + NADP+ <=> Pyruvate + CO2 + NADPH + H+ (R00216, EC 1.1.1.40). Catalysed by malate dehydrogenase (oxaloacetate-decarboxylating)(NADP+): mez (CORN_1364).
* Sulfate <=> Adenylyl sulfate. ATP + Sulfate <=> Diphosphate + Adenylyl sulfate (R00529, EC 2.7.7.4). Catalysed by sulfate adenylyltransferase: sat (CORN_0247).
* (S)-Malate <=> Oxaloacetate. (S)-Malate + Quinone <=> Oxaloacetate + Hydroquinone (R00361, EC 1.1.5.4). Catalysed by malate dehydrogenase (quinone): mqo (CORN_0497).
* Glycolate <=> Glyoxylate. Glycolate + Oxygen <=> Glyoxylate + Hydrogen peroxide (R00475, EC 1.1.3.15). Catalysed by glycolate dehydrogenase FAD-linked subunit: CORN_1290; glycolate dehydrogenase iron-sulfur subunit: CORN_1203.
* Glycolate <=> Glyoxylate. Glycolate + Acceptor <=> Glyoxylate + Reduced acceptor (R00476, EC 1.1.99.14). Catalysed by glycolate dehydrogenase FAD-linked subunit: CORN_1290; glycolate dehydrogenase iron-sulfur subunit: CORN_1203.
* Pyruvate <=> Phosphoenolpyruvate. ATP + Pyruvate <=> ADP + Phosphoenolpyruvate (R00200, EC 2.7.1.40). Catalysed by pyruvate kinase: pykF (CORN_0496).
* L-Glutamate <=> L-Glutamyl-tRNA(Glu). tRNA(Glu) + L-Glutamate + ATP <=> L-Glutamyl-tRNA(Glu) + Diphosphate + AMP (R05578, EC 6.1.1.17). Catalysed by glutamyl-tRNA synthetase: gltX2 (CORN_1365).
* L-Glutamyl-tRNA(Glu) <=> (S)-4-Amino-5-oxopentanoate. L-Glutamyl-tRNA(Glu) + NADPH + H+ <=> (S)-4-Amino-5-oxopentanoate + tRNA(Glu) + NADP+ (R04109, EC 1.2.1.70). Catalysed by glutamyl-tRNA reductase: hemA (CORN_0869).
* (S)-4-Amino-5-oxopentanoate <=> 5-Aminolevulinate. 5-Aminolevulinate <=> (S)-4-Amino-5-oxopentanoate (R02272, EC 5.4.3.8). Catalysed by glutamate-1-semialdehyde 2,1-aminomutase: hemL (CORN_0601).
* 5-Aminolevulinate <=> Porphobilinogen. 2 5-Aminolevulinate <=> Porphobilinogen + 2 H2O (R00036, EC 4.2.1.24). Catalysed by porphobilinogen synthase: hemB (CORN_1200).
* Porphobilinogen <=> Hydroxymethylbilane. 4 Porphobilinogen + H2O <=> Hydroxymethylbilane + 4 Ammonia (R00084, EC 2.5.1.61). Catalysed by hydroxymethylbilane synthase: hemC (CORN_0866).
* Hydroxymethylbilane <=> Uroporphyrinogen III. Hydroxymethylbilane <=> Uroporphyrinogen III + H2O (R03165, EC 4.2.1.75). Catalysed by uroporphyrinogen-III synthase: hemD (CORN_1191).
* 3-Phospho-D-glycerate <=> 3-Phosphonooxypyruvate. 3-Phospho-D-glycerate + NAD+ <=> 3-Phosphonooxypyruvate + NADH + H+ (R01513, EC 1.1.1.95). Catalysed by D-3-phosphoglycerate dehydrogenase / 2-oxoglutarate reductase: serA (CORN_1260).
* D-Ribose 5-phosphate <=> 5-Phospho-alpha-D-ribose 1-diphosphate. ATP + D-Ribose 5-phosphate <=> AMP + 5-Phospho-alpha-D-ribose 1-diphosphate (R01049, EC 2.7.6.1). Catalysed by ribose-phosphate pyrophosphokinase: prs (CORN_1340).
* D-Lysine <=> 6-Amino-2-oxohexanoate. D-Lysine + 2-Oxo acid <=> 6-Amino-2-oxohexanoate + D-Amino acid (R02851, EC 2.6.1.21). Catalysed by D-alanine transaminase: CORN_1242.
* L-Serine <=> O-Acetyl-L-serine. L-Serine + Acetyl-CoA <=> O-Acetyl-L-serine + CoA (R00586, EC 2.3.1.30). Catalysed by serine O-acetyltransferase: cysE (CORN_0846).
* Hydrogen sulfide + O-Acetyl-L-serine <=> Acetate + L-Cysteine. O-Acetyl-L-serine + Hydrogen sulfide <=> L-Cysteine + Acetate (R00897, EC 2.5.1.47). Catalysed by cysteine synthase: cysK (CORN_1296).
* L-Serine <=> 5,10-Methylenetetrahydromethanopterin. L-Serine + 5,6,7,8-Tetrahydromethanopterin <=> 5,10-Methylenetetrahydromethanopterin + Glycine + H2O (R09099, EC 2.1.2.1). Catalysed by glycine hydroxymethyltransferase: glyA.
* 2-Phospho-D-glycerate <=> 3-Phospho-D-glycerate (R01518, EC 5.4.2.12). Catalysed by 2,3-bisphosphoglycerate-independent phosphoglycerate mutase: pgm (CORN_0276).
* alpha-D-Glucose 6-phosphate <=> beta-D-Fructose 6-phosphate (R02740, EC 5.3.1.9). Catalysed by glucose-6-phosphate isomerase: pgi.
* 4-Hydroxybenzoate <=> Phenol. 4-Hydroxybenzoate <=> Phenol + CO2 (R01238, EC 4.1.1.61). Catalysed by flavin prenyltransferase: ubiX (CORN_0841).
* Formate <=> CO2. Formate + NAD+ <=> H+ + CO2 + NADH (R00519, EC 1.17.1.9). Catalysed by formate dehydrogenase major subunit: fdhF (CORN_0361); formate dehydrogenase iron-sulfur subunit: fdhG (CORN_0362); formate dehydrogenase subunit gamma: fdhC (CORN_0358).
* D-Gluconic acid <=> 2-Keto-D-gluconic acid. D-Gluconic acid + FAD <=> 2-Keto-D-gluconic acid + FADH2 (R01741, EC 1.1.99.3). Catalysed by gluconate 2-dehydrogenase alpha chain: CORN_0344; gluconate 2-dehydrogenase gamma chain: CORN_0343.
* L-Aspartate 4-semialdehyde <=> (2S,4S)-4-Hydroxy-2,3,4,5-tetrahydrodipicolinate. L-Aspartate 4-semialdehyde + Pyruvate <=> (2S,4S)-4-Hydroxy-2,3,4,5-tetrahydrodipicolinate + H2O (R10147, EC 4.3.3.7). Catalysed by 4-hydroxy-tetrahydrodipicolinate synthase: dapA (CORN_0708).
* Urea <=> HCO3- + Ammonia. Urea + 2 H2O <=> HCO3- + 2 Ammonia (R13420, EC 3.5.1.5). Catalysed by urease subunit alpha: ureB (CORN_0006); urease subunit gamma/beta: ureA (CORN_0005).
* Ammonia <=> L-Glutamine. ATP + L-Glutamate + Ammonia <=> ADP + Orthophosphate + L-Glutamine (R00253, EC 6.3.1.2). Catalysed by glutamine synthetase: glnA (CORN_1073).
* Dimethyl sulfide <=> Dimethyl sulfoxide. Dimethyl sulfide + Menaquinone + H2O <=> Dimethyl sulfoxide + Menaquinol (R09501, EC 1.8.5.3). Catalysed by anaerobic dimethyl sulfoxide reductase subunit A: dmsA (CORN_1603); anaerobic dimethyl sulfoxide reductase subunit B: dmsB (CORN_1604).
* 3'-Phosphoadenylyl sulfate <=> Adenylyl sulfate. 3'-Phosphoadenylyl sulfate + H2O <=> Adenylyl sulfate + Orthophosphate (R00508, EC 3.1.3.7). Catalysed by 3'(2'), 5'-bisphosphate nucleotidase: cysQ (CORN_0162).
* D-Glucose 1-phosphate <=> UDP-glucose. UTP + D-Glucose 1-phosphate <=> Diphosphate + UDP-glucose (R00289, EC 2.7.7.9). Catalysed by UTP--glucose-1-phosphate uridylyltransferase: galU (CORN_0255).
* O-Phospho-L-serine <=> L-Serine. O-Phospho-L-serine + H2O <=> L-Serine + Orthophosphate (R00582, EC 3.1.3.3). Catalysed by phosphoserine phosphatase: serB (CORN_1445).
* Ethanol <=> Acetaldehyde. Ethanol + NADP+ <=> Acetaldehyde + NADPH + H+ (R00746, EC 1.1.1.2). Catalysed by alcohol dehydrogenase (NADP+): CORN_0347.
* D-Fructose 1-phosphate <=> Glycerone phosphate. D-Fructose 1-phosphate <=> Glycerone phosphate + D-Glyceraldehyde (R02568, EC 4.1.2.13). Catalysed by fructose-bisphosphate aldolase, class II: fbaA.
* D-Glucose 1-phosphate <=> alpha-D-Glucose 6-phosphate (R00959, EC 5.4.2.2). Catalysed by phosphomannomutase / phosphoglucomutase: CORN_0265.
* L-Homoserine <=> O-Phospho-L-homoserine. ATP + L-Homoserine <=> ADP + O-Phospho-L-homoserine (R01771, EC 2.7.1.39). Catalysed by homoserine kinase: thrB (CORN_0222).
* O-Phospho-L-homoserine <=> L-Threonine. O-Phospho-L-homoserine + H2O <=> L-Threonine + Orthophosphate (R01466, EC 4.2.3.1). Catalysed by threonine synthase: thrC (CORN_0963).
* L-Homoserine <=> L-Aspartate 4-semialdehyde. L-Homoserine + NAD+ <=> L-Aspartate 4-semialdehyde + NADH + H+ (R01773, EC 1.1.1.3). Catalysed by homoserine dehydrogenase: hom (CORN_1493).
* L-Homoserine <=> L-Aspartate 4-semialdehyde. L-Homoserine + NADP+ <=> L-Aspartate 4-semialdehyde + NADPH + H+ (R01775, EC 1.1.1.3). Catalysed by homoserine dehydrogenase: hom.
* Trimethylamine N-oxide <=> Trimethylamine. Trimethylamine + 2 Ferricytochrome c + H2O <=> Trimethylamine N-oxide + 2 Ferrocytochrome c + 2 H+ (R02560, EC 1.7.2.3). Catalysed by trimethylamine-N-oxide reductase (cytochrome c): CORN_0437.
* N-Succinyl-LL-2,6-diaminoheptanedioate <=> LL-2,6-Diaminoheptanedioate. N-Succinyl-LL-2,6-diaminoheptanedioate + H2O <=> Succinate + LL-2,6-Diaminoheptanedioate (R02734, EC 3.5.1.18). Catalysed by succinyl-diaminopimelate desuccinylase: dapE (CORN_1222).
* LL-2,6-Diaminoheptanedioate <=> meso-2,6-Diaminoheptanedioate (R02735, EC 5.1.1.7). Catalysed by diaminopimelate epimerase: dapF (CORN_0058).
* meso-2,6-Diaminoheptanedioate <=> L-Lysine. meso-2,6-Diaminoheptanedioate <=> L-Lysine + CO2 (R00451, EC 4.1.1.20). Catalysed by diaminopimelate decarboxylase: lysA (CORN_1438).
* L-Fuculose 1-phosphate <=> (S)-Lactaldehyde + Glycerone phosphate. L-Fuculose 1-phosphate <=> Glycerone phosphate + (S)-Lactaldehyde (R02262, EC 4.1.2.17). Catalysed by L-fuculose-phosphate aldolase: CORN_1247.
* 2-Carboxy-2,5-dihydro-5-oxofuran-2-acetate <=> 2-Oxo-2,3-dihydrofuran-5-acetate. 2-Carboxy-2,5-dihydro-5-oxofuran-2-acetate <=> 2-Oxo-2,3-dihydrofuran-5-acetate + CO2 (R03470, EC 4.1.1.44). Catalysed by 4-carboxymuconolactone decarboxylase: CORN_0351.
* D-Allose 6-phosphate <=> D-Allulose 6-phosphate (R09030, EC 5.3.1.6). Catalysed by ribose 5-phosphate isomerase B: rpiB.
* O-Phospho-L-serine <=> 3-Phosphonooxypyruvate. O-Phospho-L-serine + 2-Oxoglutarate <=> 3-Phosphonooxypyruvate + L-Glutamate (R04173, EC 2.6.1.52). Catalysed by phosphoserine aminotransferase: serC (CORN_1426).
* 2,3,4,5-Tetrahydrodipicolinate <=> (2S,4S)-4-Hydroxy-2,3,4,5-tetrahydrodipicolinate. 2,3,4,5-Tetrahydrodipicolinate + NAD+ + H2O <=> (2S,4S)-4-Hydroxy-2,3,4,5-tetrahydrodipicolinate + NADH + H+ (R04198, EC 1.17.1.8). Catalysed by 4-hydroxy-tetrahydrodipicolinate reductase: dapB (CORN_1489).
* 2,3,4,5-Tetrahydrodipicolinate <=> (2S,4S)-4-Hydroxy-2,3,4,5-tetrahydrodipicolinate. 2,3,4,5-Tetrahydrodipicolinate + NADP+ + H2O <=> (2S,4S)-4-Hydroxy-2,3,4,5-tetrahydrodipicolinate + NADPH + H+ (R04199, EC 1.17.1.8). Catalysed by 4-hydroxy-tetrahydrodipicolinate reductase: dapB.
* 2,3,4,5-Tetrahydrodipicolinate <=> N-Succinyl-2-L-amino-6-oxoheptanedioate. Succinyl-CoA + 2,3,4,5-Tetrahydrodipicolinate + H2O <=> CoA + N-Succinyl-2-L-amino-6-oxoheptanedioate (R04365, EC 2.3.1.117). Catalysed by 2,3,4,5-tetrahydropyridine-2,6-dicarboxylate N-succinyltransferase: dapD (CORN_0251).
* Phenylacetonitrile <=> Phenylacetic acid. Phenylacetonitrile + 2 H2O <=> Phenylacetic acid + Ammonia (R07855, EC 3.5.5.1). Catalysed by nitrilase: CORN_1230.
* Benzonitrile <=> Benzoate. Benzonitrile + 2 H2O <=> Benzoate + Ammonia (R05591, EC 3.5.5.1). Catalysed by nitrilase: CORN_1230.

## Modules complete in this genome
* Pentose phosphate pathway, non-oxidative phase, fructose-6P => ribose-5P (M00007)
* Dissimilatory nitrate reduction, nitrate => ammonia (M00530)
* Phosphate acetyltransferase-acetate kinase pathway, acetyl-CoA => acetate (M00579)
